Nicotinate and nicotinamide metabolism in Lactobacillus taiwanensis
Subsystem of Lactobacillus taiwanensis strain 111o (Tjmoutinho/Lactobacillus), a genome-scale metabolic model of Lactobacillus taiwanensis. It holds 8 reactions and 7 genes.
The model file names no subsystems; reactions are grouped by the subsystem or pathway that their identifiers have in BiGG, VMH, KEGG or MetaCyc, so a group may be only a fragment of its pathway.

1. Nicotinamide amidohydrolase (rxn00938_c), EC 3.5.1.19, 3.5.1.4
   H2O + Nicotinamide → NH3 + Niacin  (cytosol)
   Genes: 508451_._17_._peg_._421

2. Nicotinate D-ribonucleotide:diphosphate phosphoribosyltransferase (rxn01265_c), EC 2.4.2.11
   PPi + Nicotinate ribonucleotide ⇌ PRPP + Niacin  (cytosol)
   Genes: 508451_._17_._peg_._2023

3. Nicotinate-nucleotide:pyrophosphate phosphoribosyltransferase (carboxylating) (rxn02402_c), EC 2.4.2.19
   H+ + PRPP + Quinolinate → CO2 + PPi + Nicotinate ribonucleotide  (cytosol)
   Genes: 508451_._17_._peg_._1267

4. ATP:nicotinamide-nucleotide adenylyltransferase (rxn02155_c), EC 2.7.7.1, 2.7.7.18
   ATP + Nicotinate ribonucleotide ⇌ PPi + Deamido-NAD  (cytosol)
   Genes: 508451_._17_._peg_._1426 or 508451_._17_._peg_._1426

5. deamido-NAD+:ammonia ligase (AMP-forming) (rxn00138_c), EC 6.3.1.5, 6.3.5.1
   ATP + NH3 + Deamido-NAD → NAD + PPi + AMP + 2 H+  (cytosol)
   Genes: 508451_._17_._peg_._2024

6. ATP:N-ribosylnicotinamide 5'-phosphotransferase (rxn01671_c), EC 2.7.1.22
   ATP + N-Ribosylnicotinamide ⇌ ADP + H+ + Nicotinamide ribonucleotide  (cytosol)
   Genes: 508451_._17_._peg_._333

7. ATP:nicotinamide-nucleotide adenylyltransferase (rxn00105_c), EC 2.7.7.1, 2.7.7.18
   ATP + Nicotinamide ribonucleotide ⇌ NAD + PPi  (cytosol)
   Genes: 508451_._17_._peg_._1426

8. ATP:NAD+ 2'-phosphotransferase (rxn00077_c), EC 2.7.1.23
   ATP + NAD ⇌ NADP + ADP + H+  (cytosol)
   Genes: 508451_._17_._peg_._1477

Genes: 508451_._17_._peg_._1267, 508451_._17_._peg_._421, 508451_._17_._peg_._1426, 508451_._17_._peg_._2023, 508451_._17_._peg_._333, 508451_._17_._peg_._1477, 508451_._17_._peg_._2024